One subsystem of AGORA2 Enterococcus raffinosus NBRC 100492, a genome-scale metabolic model of Enterococcus raffinosus NBRC 100492, version 2.01: 3 reactions and 5 genes.

1. 4-oxalocrotonate tautomerase, EC 5.3.2.6
   2-Hydroxymuconate <=> 4-Oxalocrotonate  (cytosol)
   Genes: ER1_RS10775 or ER1_RS15190

2. 4-carboxymuconolactone decarboxylase, EC 4.1.1.44
   2-Carboxy-2,5-dihydro-5-oxofuran-2-acetate + proton => 5-Oxo-4,5-dihydrofuran-2-acetate + Carbon dioxide  (cytosol)
   Genes: ER1_RS11015 or ER1_RS00980

3. 3-oxoadipate enol-lactone hydrolase, EC 3.1.1.24
   5-Oxo-4,5-dihydrofuran-2-acetate + Water => 3-Oxoadipate + proton  (cytosol)
   Genes: ER1_RS00435

Subsystem: Benzoate degradation